One subsystem of Generated by homology with MetaCyc database (JunGeng/Microbiota-D3), a genome-scale metabolic model of Bacteroides ovatus: 9 reactions and 11 genes.

1. cob(I)alamin-dependent methionine synthase, EC 2.1.1.13
   5-METHYL-THF-GLU-N + L-homocysteine → L-methionine + H4PteGlun  (system)
   Genes: metH or Bovatus_RS00625
   Rhea 11173; KEGG R00946

2. serine hydroxymethyltransferase;5,10-methylenetetrahydrofolate:glycine hydroxymethyltransferase, EC 2.1.2.1
   L-serine + H4PteGlun ⇌ glycine + (-)CH2H4folate + H2O  (system)
   Genes: glyA
   Rhea 15484; KEGG R00945

3. gcv system;glycine decarboxylase;glycine cleavage complex
   glycine + NAD+ + H4PteGlun ⇌ ammonium + CO2 + (-)CH2H4folate + NADH  (system)
   Genes: gcvP or gcvT
   Rhea 27761; KEGG R01221

4. 5,10-methylenetetrahydrofolate reductase;methylene tetrahydrofolate reductase, EC 1.5.1.20
   (-)CH2H4folate + NADH + H+ → 5-METHYL-THF-GLU-N + NAD+  (system)
   Genes: Bovatus_RS22795 or Bovatus_RS22800
   KEGG R07168

5. dTMP synthase;thymidylate synthase;5,10-methylenetetrahydrofolate:dUMP C-methyltransferase, EC 2.1.1.45
   dUMP + (-)CH2H4folate → DIHYDROFOLATE-GLU-N + dTMP  (system)
   Genes: Bovatus_RS10115
   Rhea 12105; KEGG R02101

6. NADP-dependent methylene tetrahydrofolate dehydrogenase;NADP+-dependent methylenetetrahydrofolate dehydrogenase;NADP-dependent methylenetetrahydrofolate dehydrogenase;5,10-methylenetetrahydrofolate:NADP+ oxidoreductase, EC 1.5.1.5
   (-)CH2H4folate + NADP+ ⇌ 5-10-METHENYL-THF-GLU-N + NADPH  (system)
   Genes: folD
   Rhea 22815; KEGG R01220

7. 5,10-methenyltetrahydrofolate hydrolase
   5-10-METHENYL-THF-GLU-N + H2O → N5-Formyl-THF-Glu-N + H+  (system)
   Genes: glyA
   Rhea 34768; KEGG R02300

8. methenyl tetrahydrofolate cyclohydrolase;methenyltetrahydrofolate cyclohydrolase;5,10-methenyltetrahydrofolate 5-hydrolase (decyclizing);5,10-methenyl-tetrahydropteroyl-[gamma-Glu] 5-hydrolase (decyclizing), EC 3.5.4.9
   5-10-METHENYL-THF-GLU-N + H2O ⇌ FORMYL-THF-GLU-N + H+  (system)
   Genes: Bovatus_RS13360 or folD
   Rhea 23703; KEGG R01655

9. formate--tetrahydrofolate ligase;formate:tetrahydrofolate ligase;formyltetrahydrofolate synthetase;formate:tetrahydropteroylpolyglutamate ligase;formate-tetrahydrofolate ligase, EC 6.3.4.3
   ATP + formate + H4PteGlun ⇌ ADP + FORMYL-THF-GLU-N + phosphate  (system)
   Genes: Bovatus_RS04440
   Rhea 20224; KEGG R00943

Subsystem: folate transformations II